Pyruvate metabolism in Streptococcus pyogenes STAB902
Subsystem of 1437007.3 (emmamglass/PATHGENN), a genome-scale metabolic model of Streptococcus pyogenes STAB902. It holds 9 reactions and 19 genes.
The model file names no subsystems; reactions are grouped by the subsystem or pathway that their identifiers have in BiGG, VMH, KEGG or MetaCyc, so a group may be only a fragment of its pathway.
Gene identifiers with a prefix, such as spg:SpyM3_0771, appear to be sequence matches in KEGG and can belong to other species.

reaction | equation | compartment | EC | gene rule | PMID
'malic' enzyme | NAD + L-Malate <-> NADH + CO2 + Pyruvate | cytosol | 1.1.1.38, 1.1.1.39 | spg:SpyM3_0771 | -
NTP:pyruvate O2-phosphotransferase | NTP + Pyruvate <-> NDP + Phosphoenolpyruvate + H+ | cytosol | 2.7.1.40 | spg:SpyM3_0912 | -
Phosphoenolpyruvate Carboxylase | H2O + CO2 + Phosphoenolpyruvate <-> Phosphate + Oxaloacetate + H+ | cytosol | 4.1.1.31 | spg:SpyM3_0430 | -
Oxaloacetate Carboxy-Lyase (Pyruvate-Forming) | Oxaloacetate + H+ -> CO2 + Pyruvate | cytosol | 1.1.1.38, 1.1.1.40, 4.1.1.112 | aio:EXH44_03520 or spg:SpyM3_0822 or spg:SpyM3_0836 or spg:SpyM3_0823 or mej:Q7A_2131 | -
Pyruvate Formate Lyase | CoA + Pyruvate <-> Acetyl-CoA + Formate | cytosol | 2.3.1.54 | spg:SpyM3_1749 or spg:SpyM3_1596 | -
Ppdk | ATP + Phosphate + Pyruvate -> PPi + AMP + Phosphoenolpyruvate + 2 H+ | cytosol | 2.7.9.1 | sda:GGS_1655 | -
Glyoxalase Ii | (R)-S-Lactoylglutathione + H2O <-> D-Lactate + GSH + H+ | cytosol | 3.1.2.6 | ccb:Clocel_2069 or sedi:EBB79_16295 or vpn:A21D_03240 or spb:M28_Spy0512 or phx:KGNDJEFE_00345 | -
(R)-S-Lactoylglutathione methylglyoxal-lyase (isomerizing) | (R)-S-Lactoylglutathione <-> 2-Oxopropanal + GSH | cytosol | 4.4.1.5 | spy:SPy_0511 or aua:M673_00865 | -
Acylphosphatase | H2O + Acetylphosphate -> Phosphate + Acetate + H+ | cytosol | 3.6.1.7 | spm:spyM18_0405 | -